Path2Models BMID000000141486: Methane metabolism
Organism: Methanothermobacter marburgensis (strain DSM 2133 / 14651 / NBRC 100331 / OCM 82 / Marburg)
42 reactions and 83 genes.
The model assigns no subsystems; reactions are grouped by the KEGG pathway of their KEGG reaction, so a group may be only a fragment of its pathway. Arrows are two-way because the pipeline did not curate directions.

- D-fructofuranose 1,6-bisphosphate(4-) ⇌ D-glyceraldehyde 3-phosphate + glycerone phosphate in the intracellular. D-fructose-1,6-bisphosphate D-glyceraldehyde-3-phosphate-lyase (glycerone-phosphate-forming) (EC 4.1.2.13), encoded by fbp [MTBMA_c02650] or MTBMA_RS04700 [MTBMA_c09600]. KEGG R01068, R01070.
- H2O + D-fructofuranose 1,6-bisphosphate(4-) ⇌ beta-D-fructofuranose 6-phosphate(2-) + phosphate in the intracellular. D-Fructose-1,6-bisphosphate 1-phosphohydrolase (EC 3.1.3.11), encoded by fbp [MTBMA_c02650]. KEGG R00762, R04780.
- beta-D-fructofuranose 6-phosphate(2-) ⇌ D-arabino-hex-3-ulose 6-phosphate(2-) in the intracellular. D-arabino-hex-3-ulose-6-phosphate isomerase (EC 5.3.1.27), encoded by hxlB [MTBMA_c01320] or hxlB [MTBMA_c06990]. KEGG R05339, R09780.
- D-ribulose 5-phosphate(2-) + formaldehyde ⇌ D-arabino-hex-3-ulose 6-phosphate(2-) in the intracellular. D-arabino-hex-3-ulose-6-phosphate formaldehyde-lyase (D-ribulose-5-phosphate-forming) (EC 4.1.2.-, 4.1.2.43), encoded by MTBMA_RS00285 [MTBMA_c00570] or MTBMA_RS06255 [MTBMA_c12830]. KEGG R05338.
- H(+) + D-fructofuranose 1,6-bisphosphate(4-) + ADP ⇌ ATP + beta-D-fructofuranose 6-phosphate(2-) in the intracellular. ATP:D-fructose-6-phosphate 1-phosphotransferase (EC 2.7.1.11), encoded by fbp [MTBMA_c02650]. KEGG R00756, R04779.
- H2O + O-phospho-L-serine ⇌ L-serine + phosphate in the intracellular. O-phospho-L-serine phosphohydrolase (EC 3.1.3.2, 3.1.3.26, 3.1.3.3, 3.1.3.8), encoded by serB [MTBMA_c02110]. KEGG R00582.
- (6R)-5,10-methylenetetrahydrofolate + H2O + glycine ⇌ L-serine + (6S)-5,6,7,8-tetrahydrofolate in the intracellular. 5,10-Methylenetetrahydrofolate:glycine hydroxymethyltransferase (EC 2.1.2.1), encoded by glyA [MTBMA_c17670]. KEGG R00945.
- H2O + glycine + 5,10-methylenetetrahydromethanopterin(3-) ⇌ L-serine + 5,6,7,8-tetrahydromethanopterin(3-) in the intracellular. 5,10-methylenetetrahydromethanopterin:glycine hydroxymethyltransferase (EC 2.1.2.-, 2.1.2.1), encoded by glyA [MTBMA_c17670]. KEGG R09099.
- H2O + 5,10-methylenetetrahydromethanopterin(3-) ⇌ formaldehyde + 5,6,7,8-tetrahydromethanopterin(3-) in the intracellular. R08058 (EC 4.3.-.-), encoded by MTBMA_RS00285 [MTBMA_c00570]. KEGG R08058.
- H(+) + N-formylmethanofuran(5-) + 5,6,7,8-tetrahydromethanopterin(3-) ⇌ methanofuranate(4-) + N(5)-formyl-5,6,7,8-tetrahydromethanopterin(3-) in the intracellular. Formylmethanofuran:5,6,7,8-tetrahydromethanopterin 5-formyltransferase (EC 2.3.1.101), encoded by MTBMA_RS03940 [MTBMA_c08020] or fhcD [MTBMA_c16460]. KEGG R03390.
- N-formylmethanofuran(5-) + H2O ⇌ methanofuranate(4-) + formate in the intracellular. R08060 (EC 1.2.99.5), encoded by MTBMA_RS00680 [MTBMA_c01390] or fwdF [MTBMA_c01400] or MTBMA_RS00690 [MTBMA_c01410] or fwdD [MTBMA_c01420] or fwdA [MTBMA_c01430] or fwdC [MTBMA_c01440] or MTBMA_RS00710 [MTBMA_c01450] or MTBMA_RS03385 [MTBMA_c06880] or MTBMA_RS06365 [MTBMA_c13050] or MTBMA_RS06375 [MTBMA_c13070] or fwdF [MTBMA_c13130] or MTBMA_RS08480 [MTBMA_c17360]. KEGG R08060.
- 4 H(+) + methanofuranate(4-) + CO(2) + AH2 ⇌ N-formylmethanofuran(5-) + H2O + an oxidized electron acceptor in the intracellular. Formylmethanofuran:(acceptor) oxidoreductase (EC 1.2.99.5), encoded by MTBMA_RS00680 [MTBMA_c01390] or fwdF [MTBMA_c01400] or MTBMA_RS00690 [MTBMA_c01410] or fwdD [MTBMA_c01420] or fwdA [MTBMA_c01430] or fwdC [MTBMA_c01440] or MTBMA_RS00710 [MTBMA_c01450] or MTBMA_RS03385 [MTBMA_c06880] or MTBMA_RS06365 [MTBMA_c13050] or MTBMA_RS06375 [MTBMA_c13070] or fwdF [MTBMA_c13130] or MTBMA_RS08480 [MTBMA_c17360]. KEGG R03015.
- formate + NAD(+) ⇌ NADH(2-) + CO(2) in the intracellular. Formate:NAD+ oxidoreductase (EC 1.2.1.2), encoded by fdhF [MTBMA_c01380] or MTBMA_RS07425 [MTBMA_c15220] or MTBMA_RS07430 [MTBMA_c15230]. KEGG R00519.
- H(+) + CO(2) + reduced ferredoxin + acetyl-CoA(4-) ⇌ CoA + oxidized ferredoxin + pyruvate in the intracellular. pyruvate:ferredoxin 2-oxidoreductase (CoA-acetylating) (EC 1.2.7.-, 1.2.7.1), encoded by porB [MTBMA_c03130] or porA [MTBMA_c03140] or porD [MTBMA_c03150] or porC [MTBMA_c03160] or MTBMA_RS01135 [MTBMA_c02310]. KEGG R01196.
- CO(2) + reduced ferredoxin ⇌ oxidized ferredoxin + H2O + carbon monoxide(1+) in the intracellular. carbon-monoxide,water:ferredoxin oxidoreductase (EC 1.2.7.4), encoded by MTBMA_RS01540 [MTBMA_c03120] or cdhA [MTBMA_c02870] or cdhB [MTBMA_c02880] or cdhB [MTBMA_c14190] or MTBMA_RS08930 [MTBMA_c14200] or MTBMA_RS08935 [MTBMA_c14210]. KEGG R07157.
- H(+) + acetyl-CoA(4-) + 5,6,7,8-tetrahydromethanopterin(3-) ⇌ CoA + 5-methyl-5,6,7,8-tetrahydromethanopterin + carbon monoxide(1+) in the intracellular. carbon monoxide dehydrogenase/acetyl-CoA synthase (CODH/ACS) (EC 1.2.7.4, 1.2.99.2, 2.1.1.245, 2.3.1.-, 2.3.1.169), encoded by cdhC [MTBMA_c02890] or cdhD [MTBMA_c02910] or acsC [MTBMA_c02920] or cdhA [MTBMA_c02870] or cdhB [MTBMA_c02880] or MTBMA_RS01540 [MTBMA_c03120] or cdhB [MTBMA_c14190] or MTBMA_RS08930 [MTBMA_c14200] or MTBMA_RS08935 [MTBMA_c14210]. KEGG R09096.
- H(+) + reduced coenzyme F420 + 5,10-methylenetetrahydromethanopterin(3-) ⇌ H(+) + 5-methyl-5,6,7,8-tetrahydromethanopterin + coenzyme gamma-F420-2(4-) in the intracellular. 5,10-Methylenetetrahydromethanopterin:coenzyme-F420 oxidoreductase (EC 1.5.99.11), encoded by mer [MTBMA_c03270]. KEGG R04464.
- 5,6,7,8-tetrahydromethanopterin(3-) + methyl-CoM(1-) ⇌ 5-methyl-5,6,7,8-tetrahydromethanopterin + coenzyme M in the intracellular. 5-Methyl-5,6,7,8-tetrahydromethanopterin:2-mercaptoethanesulfonate 2-methyltransferas (EC 2.1.1.86), encoded by mtrA [MTBMA_c14500] or mtrH [MTBMA_c15400] or mtrG [MTBMA_c15410] or mtrF [MTBMA_c15420] or mtrA [MTBMA_c15430] or MTBMA_RS07530 [MTBMA_c15440] or mtrC [MTBMA_c15450] or mtrD [MTBMA_c15460] or mtrE [MTBMA_c15470]. KEGG R04347.
- methanophenazine + coenzyme M + Coenzyme B ⇌ CoM-S-S-CoB(4-) + dihydromethanophenazine in the intracellular. Coenzyme B:coenzyme M:methanophenazine oxidoreductase (EC 1.8.98.1), encoded by MTBMA_c04490 or hdrB [MTBMA_c04500] or hdrA [MTBMA_c17680]. KEGG R04540.
- methyl-CoM(1-) + Coenzyme B ⇌ CoM-S-S-CoB(4-) + methane in the intracellular. 2-(Methylthio)ethanesulfonate:N-(7-thioheptanoyl)-3-O-phosphothreonine S-(2-sulfoethyl)thiotransferase (EC 2.8.4.1), encoded by MTBMA_RS02955 [MTBMA_c06010] or atwA [MTBMA_c13970] or mcrA [MTBMA_c15120] or mcrG [MTBMA_c15130] or mcrD [MTBMA_c15140] or mcrB [MTBMA_c15150] or mcrA [MTBMA_c15480] or mcrG [MTBMA_c15490] or mcrC [MTBMA_c15500] or mcrD [MTBMA_c15510] or mcrB [MTBMA_c15520]. KEGG R04541.
- H(+) + reduced coenzyme F420 + 5,10-(methanylylidene)tetrahydromethanopterin(2-) ⇌ 2 H(+) + coenzyme gamma-F420-2(4-) + 5,10-methylenetetrahydromethanopterin(3-) in the intracellular. 5,10-Methylenetetrahydromethanopterin:coenzyme-F420 oxidoreductase (EC 1.12.98.2, 1.5.99.9), encoded by MTBMA_RS00250 [MTBMA_c00500] or hmd [MTBMA_c15260]. KEGG R04456.
- NADPH + 5,10-(methanylylidene)tetrahydromethanopterin(2-) ⇌ NADP(+) + 5,10-methylenetetrahydromethanopterin(3-) in the intracellular. R08059 (EC 1.5.1.-), encoded by MTBMA_RS00250 [MTBMA_c00500] or hmd [MTBMA_c15260]. KEGG R08059.
- formate + NADP(+) ⇌ CO(2) + NADPH in the intracellular. formate:NADP+ oxidoreductase (EC 1.2.1.2, 1.2.1.43), encoded by fdhF [MTBMA_c01380] or MTBMA_RS07425 [MTBMA_c15220] or MTBMA_RS07430 [MTBMA_c15230]. KEGG R00134.
- H(+) + oxaloacetate + phosphate ⇌ CO(2) + H2O + phosphoenolpyruvate in the intracellular. phosphate:oxaloacetate carboxy-lyase (adding phosphate;phosphoenolpyruvate-forming) (EC 4.1.1.31), encoded by ppcA [MTBMA_c13290]. KEGG R00345.
- H(+) + 3-sulfonatopyruvate(2-) ⇌ CO(2) + sulfoacetaldehyde in the intracellular. sulfopyruvate carboxy-lyase (EC 4.1.1.79), encoded by comD [MTBMA_c15840] or comE [MTBMA_c15850]. KEGG R05774.
- H2O + phosphoenolpyruvate ⇌ 2-phospho-D-glycerate in the intracellular. 2-phospho-D-glycerate hydro-lyase (phosphoenolpyruvate-forming) (EC 4.2.1.11), encoded by eno [MTBMA_c05320]. KEGG R00658.
- 3-phospho-D-glycerate ⇌ 2-phospho-D-glycerate in the intracellular. 2-Phospho-D-glycerate 2,3-phosphomutase (EC 5.4.2.1, 5.4.2.4), encoded by MTBMA_RS00875 [MTBMA_c01770] or MTBMA_RS04000 [MTBMA_c08130]. KEGG R01518.
- H2O + pyruvate + ATP ⇌ 2 H(+) + AMP + phosphoenolpyruvate + phosphate in the intracellular. ATP:pyruvate,water phosphotransferase (EC 2.7.9.2), encoded by ppsA [MTBMA_c15010]. KEGG R00199.
- (2R)-2-O-phosphonato-3-sulfonatolactate(4-) ⇌ phosphoenolpyruvate + HSO(3)(-) in the intracellular. (2R)-O-phospho-3-sulfolactate sulfo-lyase (EC 4.4.1.19), encoded by comA [MTBMA_c02530]. KEGG R07476.
- H(+) + reduced coenzyme F420 ⇌ H(+) + coenzyme gamma-F420-2(4-) + H2 in the intracellular. Hydrogen:Coenzyme F420 oxidoreductase (EC 1.12.98.1), encoded by MTBMA_RS03170 [MTBMA_c06440] or MTBMA_RS03585 [MTBMA_c07290] or frhB [MTBMA_c16830] or frhG [MTBMA_c16840] or frhD [MTBMA_c16850] or frhA [MTBMA_c16860]. KEGG R03025.
- H(+) + coenzyme F420-1(3-) + GTP + L-glutamate ⇌ H(+) + GDP(2-) + coenzyme gamma-F420-2(4-) + phosphate in the intracellular. L-glutamate:coenzyme F420-1 ligase (GDP-forming) (EC 6.3.2.34), encoded by MTBMA_RS06845 [MTBMA_c14010]. KEGG R09400.
- H(+) + F420-0(2-) + GTP + L-glutamate ⇌ H(+) + coenzyme F420-1(3-) + GDP(2-) + phosphate in the intracellular. L-glutamate:coenzyme F420-0 ligase (GDP-forming) (EC 6.3.2.31), encoded by MTBMA_RS06845 [MTBMA_c14010]. KEGG R09399.
- H(+) + NADH(2-) + oxaloacetate ⇌ NAD(+) + (S)-malate in the intracellular. (S)-malate:NAD+ oxidoreductase (EC 1.1.1.299, 1.1.1.37, 1.1.1.38), encoded by MTBMA_RS03150 [MTBMA_c06400]. KEGG R00342.
- H(+) + NADH(2-) + 3-phospho-hydroxypyruvate ⇌ 3-phospho-D-glycerate + NAD(+) in the intracellular. 3-Phospho-D-glycerate:NAD+ 2-oxidoreductase (EC 1.1.1.95), encoded by serA [MTBMA_c13560]. KEGG R01513.
- H(+) + NADH(2-) + 3-sulfonatopyruvate(2-) ⇌ (R)-3-sulfolactate + NAD(+) in the intracellular. (R)-2-hydroxyacid:NAD+ oxidoreductase (EC 1.1.1.-, 1.1.1.272, 1.1.1.337), encoded by comC [MTBMA_c15830]. KEGG R07136.
- (2R)-2-O-phosphonato-3-sulfonatolactate(4-) + H2O ⇌ (R)-3-sulfolactate + phosphate in the intracellular. (R)-2-phospho-3-sulfolactate phosphohydrolase (EC 3.1.3.71), encoded by comB [MTBMA_c15590]. KEGG R05789.
- H2O + 5,10-(methanylylidene)tetrahydromethanopterin(2-) ⇌ H(+) + N(5)-formyl-5,6,7,8-tetrahydromethanopterin(3-) in the intracellular. 5,10-Methenyltetrahydromethanopterin 10-hydrolase (decyclizing) (EC 3.5.4.27), encoded by mch [MTBMA_c11690]. KEGG R03464.
- L-serine + glyoxylate ⇌ glycine + 3-hydroxypyruvate in the intracellular. L-Serine:glyoxylate aminotransferase (EC 2.6.1.45), encoded by glyA [MTBMA_c17670]. KEGG R00588.
- H(+) + GMP(3-) + F420-0(2-) ⇌ 7,8-didemethyl-8-hydroxy-5-deazariboflavin + L-lactyl-2-diphospho-5'-guanosine in the intracellular. (2S)-lactyl-2-diphospho-5'-guanosine:7,8-didemethyl-8-hydroxy-5-deazariboflavin lactylphosphotransferase (EC 2.7.8.28), encoded by cofD [MTBMA_c14000]. KEGG R09398.
- 3 H(+) + NH4(+) + 7,8-didemethyl-8-hydroxy-5-deazariboflavin + oxalate(2-) + 2 5'-deoxyadenosine + 2 L-methionine zwitterion ⇌ H(+) + 3-(4-hydroxyphenyl)pyruvate + 2 S-adenosyl-L-methionine + H2O + 5-amino-6-(D-ribitylamino)uracil in the intracellular. 4-hydroxyphenylpyruvate:5-amino-6-(D-ribitylamino)uracil 4-hydroxybenzyltransferase (EC 2.5.1.77), encoded by cofH [MTBMA_c12170] or cofG [MTBMA_c15760]. KEGG R09396.
- H(+) + (2S)-2-phospholactate + GTP ⇌ diphosphate(3-) + L-lactyl-2-diphospho-5'-guanosine in the intracellular. GTP:2-phospho-L-lactate guanylyltransferase (EC 2.7.7.68), encoded by cofC [MTBMA_c09930]. KEGG R09397.
- diphosphate(3-) + AMP + acetyl-CoA(4-) ⇌ CoA + acetate + ATP in the intracellular. Acetate:CoA ligase (AMP-forming) (EC 6.2.1.1), encoded by acs [MTBMA_c01900] or acs [MTBMA_c06650] or MTBMA_RS05320 [MTBMA_c10890]. KEGG R00235.

Genes: fbp, MTBMA_RS04700, eno, MTBMA_RS00875, MTBMA_RS04000, porB, porA, porD, porC, MTBMA_RS01135, acs, MTBMA_RS05320, MTBMA_RS03150, MTBMA_RS00285, MTBMA_RS06255, hxlB, serA, serB, glyA, comC, ppcA, ppsA, fdhF, MTBMA_RS07425, MTBMA_RS07430, MTBMA_RS01540, cdhA, cdhB, MTBMA_RS08930, MTBMA_RS08935, MTBMA_RS00250, hmd, mch, MTBMA_RS03940, fhcD, MTBMA_RS00680, fwdF, MTBMA_RS00690, fwdD, fwdA, fwdC, MTBMA_RS00710, MTBMA_RS03385, MTBMA_RS06365, MTBMA_RS06375, MTBMA_RS08480, mer, MTBMA_RS03170, MTBMA_RS03585, frhB, frhG, frhD, frhA, cdhC, cdhD, acsC, MTBMA_RS02955, atwA, mcrA, mcrG, mcrD, mcrB, mcrC, mtrA, mtrH, mtrG, mtrF, MTBMA_RS07530, mtrC, mtrD, mtrE, MTBMA_c04490, hdrB, hdrA, comA, comB, comD, comE, cofH, cofG, cofD, cofC, MTBMA_RS06845